One subsystem of AGORA2 Lysinibacillus fusiformis ZB2, a genome-scale metabolic model of Lysinibacillus fusiformis ZB2, version 2.01: 16 reactions and 17 genes.
Reactions are grouped by the subsystem they have in other AGORA2 strains.

1. Hexosaminidase, EC 3.2.1.52
   N,N-diacetylchitobiose + Water <=> 2 N-acetyl-D-glucosamine  (cytoplasm)
   Genes: g.25748.CDS.1285

2. N-acetylmannosamine 6-phosphate epimerase, EC 5.1.3.9
   N-acetyl-D-mannosamine 6-phosphate(2-) <=> N-acetyl-D-glucosamine 6-phosphate(2-)  (cytoplasm)
   Genes: g.25748.CDS.3682

3. Phosphoacetylglucosamine Mutase, EC 5.4.2.3
   N-acetyl-D-glucosamine 6-phosphate(2-) <=> N-Acetyl-D-glucosamine 1-phosphate  (cytoplasm)
   Genes: g.25748.CDS.1757

4. UDP-N-Acetylglucosamine Diphosphorylase, EC 2.7.7.23
   N-Acetyl-D-glucosamine 1-phosphate + proton + UTP => Diphosphate + UDP-N-acetyl-alpha-D-glucosamine(2-)  (cytoplasm)
   Genes: 1231627.3.4272_5_4.peg

5. UDP-N-acetylglucosamine 2-epimerase, EC 5.1.3.14
   UDP-N-acetyl-alpha-D-glucosamine(2-) <=> UDP-N-acetyl-D-mannosamine  (cytoplasm)
   Genes: g.25748.CDS.2365

6. beta-1,4-N-acetylmannosaminyltransferase, EC 2.4.1.187
   UDP-N-acetyl-D-mannosamine + Undecaprenyl diphospho N-acetyl-glucosamine <=> N-Acetyl-beta-D-mannosaminyl-1,4-N-acetyl-D- glucosaminyldiphosphoundecaprenol + proton + UDP  (cytoplasm)
   Genes: g.25748.CDS.2629

7. UDP-N-acetyl-D-glucosamine 2-epimerase (Hydrolysis), EC 3.2.1.183, 5.1.3.14, 5.1.3.7
   Water + UDP-N-acetyl-alpha-D-glucosamine(2-) <=> N-acetyl-D-mannosamine + proton + UDP  (cytoplasm)
   Genes: g.25748.CDS.2365

8. N-acetylneuraminate synthase, EC 2.5.1.56, 4.1.3.19
   N-acetyl-D-mannosamine + Water + Phosphoenolpyruvate => N-acetylneuraminate + hydrogenphosphate  (cytoplasm)
   Genes: g.25748.CDS.4123

9. CMP Sialic Acid Synthase, EC 2.7.7.43
   N-acetylneuraminate + CTP => CMP-N-acetyl-beta-neuraminate(2-) + Diphosphate  (cytoplasm)
   Genes: g.25748.CDS.2063

10. UDP-N-Acetylglucosamine 4-Epimerase, EC 5.1.3.7
   UDP-N-acetyl-alpha-D-glucosamine(2-) <=> UDP-N-acetyl-D-galactosamine(2-)  (cytoplasm)
   Genes: g.25748.CDS.2236

11. UDP-N-acetylglucosamine 1-carboxyvinyltransferase (EC 2.5.1.7)
   Phosphoenolpyruvate + UDP-N-acetyl-alpha-D-glucosamine(2-) <=> hydrogenphosphate + UDP-N-acetyl-3-O-(1-carboxyvinyl)-D-glucosamine  (cytoplasm)
   Genes: g.25748.CDS.2447 or g.25748.CDS.2363

12. N-Acetylglucosamine-6-Phosphate Deacetylase, EC 3.5.1.25
   N-acetyl-D-glucosamine 6-phosphate(2-) + Water => Acetate + D-Glucosamine 6-phosphate  (cytoplasm)
   Genes: g.25748.CDS.1772

13. Glucosamine-6-Phosphate Deaminase, EC 3.5.99.6
   D-Glucosamine 6-phosphate + Water => D-Fructose 6-phosphate + Ammonium  (cytoplasm)
   Genes: g.25748.CDS.3309 or g.25748.CDS.1914

14. Glutamine-Fructose-6-Phosphate Transaminase, EC 2.6.1.16
   D-Fructose 6-phosphate + L-glutamine => D-Glucosamine 6-phosphate + L-glutamate  (cytoplasm)
   Genes: 1231627.3.680.peg

15. CDPglucose 4,6-hydro-lyase, EC 4.2.1.45
   CDPglucose => CDP-4-dehydro-6-deoxy-D-glucose + Water  (cytoplasm)
   Genes: g.25748.CDS.3721

16. Hexokinase (D-Glucosamine:ATP), EC 2.7.1.1, 2.7.1.8
   ATP + D-Glucosamine => ADP + D-Glucosamine 6-phosphate + proton  (cytoplasm)
   Genes: g.25748.CDS.3232

Genes: g.25748.CDS.1757, g.25748.CDS.4123, g.25748.CDS.1772, g.25748.CDS.1285, g.25748.CDS.3682, g.25748.CDS.3721, g.25748.CDS.2063, g.25748.CDS.3309, g.25748.CDS.1914, 1231627.3.680.peg, g.25748.CDS.3232, g.25748.CDS.2629, g.25748.CDS.2365, g.25748.CDS.2236, g.25748.CDS.2447, g.25748.CDS.2363, 1231627.3.4272_5_4.peg

Subsystem: Aminosugar metabolism